modelSCE_EST (edkerk/pcSecYeastSpecies): Reactions with no subsystem (part 49 of 132)
Organism: Saccharomyces cerevisiae S288C
21264 reactions and 874 genes.

9808. YPR191W Misfolding (YPR191W_degradation_misfolding_m)
   YPR191W_misfolding -> YPR191W_subunit  (mitochondrion)

9809. YPR192W ERAD misfold sec Kar2p complex (YPR192W_misfold_ERAD_sec_Kar2p_complex)
   8 H2O + 8 ATP + YPR192W -> 8 H+ + 8 phosphate + 8 ADP + YPR192W_misf  (endoplasmic reticulum)

9810. YPR192W_ERAD2B
   YPR192W_misf -> YPR192W_misf_G1  (endoplasmic reticulum)

9811. YPR192W_ER no real function3 (YPR192W_ERAD3B)
   YPR192W_misf_G1 -> YPR192W_misf_G2  (endoplasmic reticulum)

9812. YPR192W_ER no real function4 (YPR192W_ERAD4B)
   YPR192W_misf_G2 -> YPR192W_misf_G3  (endoplasmic reticulum)

9813. YPR192W_GPImisfoldII (YPR192W_ERAD5B)
   YPR192W_misf_G3 -> YPR192W_misf_G4  (endoplasmic reticulum)

9814. YPR192W sec Cue1p Ubc6p Ubc7p Hrd1p Hrd3p Der1p complex (YPR192W_ERADM_sec_Cue1p_Ubc6p_Ubc7p_Hrd1p_Hrd3p_Der1p_complex)
   YPR192W_misf_G4 -> YPR192W_misf_G5  (endoplasmic reticulum)

9815. YPR192W_ERADM2_sec_Cue1p_Ubc6p_Ubc7p_Doa10p_complex
   YPR192W_misf_G4 -> YPR192W_misf_G5  (endoplasmic reticulum)

9816. YPR192W_cycle_accumulation
   YPR192W_misf -> YPR192W_misf2  (endoplasmic reticulum)

9817. YPR192W cycle accumulation sec acc kar2p complex (YPR192W_cycle_accumulation_sec_acc_Kar2p_complex)
   80 H2O + 80 ATP + YPR192W_misf2 -> 80 H+ + 80 phosphate + 80 ADP + YPR192W_misfolding_acc  (endoplasmic reticulum)

9818. YPR192W ERAD sec Dsk2p Rad23p Uba1p complex (YPR192W_ERAD7C_sec_Dsk2p_Rad23p_Uba1p_complex)
   YPR192W_misf_G6 -> YPR192W_misfolding  (cytoplasm)

9819. YPR192W_degradation_misfolding_c
   YPR192W_misfolding -> YPR192W_subunit  (cytoplasm)

9820. r_YPR192W_subunit_degradation
   396 H2O + 396 ATP + YPR192W_subunit -> 396 H+ + 396 phosphate + 11 L-glutamate + 12 L-methionine + 40 L-alanine + 7 L-glutamine + 396 ADP + 11 L-aspartate + 25 L-glycine + 11 L-arginine + 8 L-asparagine + 24 L-serine + 8 L-cysteine + 9 L-histidine + 17 L-isoleucine + 12 L-proline + 22 L-threonine + 7 L-tryptophan + 8 L-tyrosine + 27 L-leucine + 9 L-lysine + 15 L-phenylalanine + 23 L-valine  (cytoplasm)

9821. YPR192W_COPII_TransM_ERGL1B_sec_Sec12p_Sar1p_Sec23p_Sec24p_Bet1p_Bos1p_complex Pre budding complex forming for soluble proteins (YPR192W_COPII_TransM_ERGL1B_sec_Sec12p_Sar1p_Sec23p_Sec24p_Bet1p_Bos1p_complex)
   H2O + GTP + YPR192W -> H+ + phosphate + GDP + YPR192W_COP_coated  (endoplasmic reticulum)

9822. YPR192W Mature (YPR192W_Mature)
   YPR192W -> YPR192W_mature  (Golgi)

9823. r_Q0045_subunit_degradation
   694 H2O + 694 ATP + Q0045_subunit -> 694 H+ + 694 phosphate + 9 L-glutamate + 22 L-methionine + 44 L-alanine + 9 L-glutamine + 694 ADP + 13 L-aspartate + 43 L-glycine + 9 L-arginine + 27 L-asparagine + 43 L-serine + L-cysteine + 16 L-histidine + 49 L-isoleucine + 25 L-proline + 31 L-threonine + 10 L-tryptophan + 24 L-tyrosine + 68 L-leucine + 10 L-lysine + 44 L-phenylalanine + 38 L-valine  (cytoplasm)

9824. r_Q0080_subunit_degradation
   62 H2O + 62 ATP + Q0080_subunit -> 62 H+ + 62 phosphate + 5 L-methionine + 3 L-glutamine + 62 ADP + L-glycine + 2 L-arginine + L-asparagine + 3 L-serine + 4 L-isoleucine + 3 L-proline + 2 L-threonine + 3 L-tyrosine + 12 L-leucine + L-lysine + 7 L-phenylalanine + 2 L-valine  (cytoplasm)

9825. r_Q0085_subunit_degradation
   336 H2O + 336 ATP + Q0085_subunit -> 336 H+ + 336 phosphate + 4 L-glutamate + 12 L-methionine + 15 L-alanine + 5 L-glutamine + 336 ADP + 4 L-aspartate + 17 L-glycine + 4 L-arginine + 14 L-asparagine + 18 L-serine + L-cysteine + 4 L-histidine + 34 L-isoleucine + 8 L-proline + 18 L-threonine + 5 L-tryptophan + 11 L-tyrosine + 46 L-leucine + 5 L-lysine + 22 L-phenylalanine + 13 L-valine  (cytoplasm)

9826. r_Q0105_subunit_degradation
   500 H2O + 500 ATP + Q0105_subunit -> 500 H+ + 500 phosphate + 5 L-glutamate + 18 L-methionine + 22 L-alanine + 6 L-glutamine + 500 ADP + 8 L-aspartate + 25 L-glycine + 11 L-arginine + 20 L-asparagine + 28 L-serine + 4 L-cysteine + 13 L-histidine + 40 L-isoleucine + 19 L-proline + 16 L-threonine + 7 L-tryptophan + 21 L-tyrosine + 43 L-leucine + 7 L-lysine + 36 L-phenylalanine + 37 L-valine  (cytoplasm)

9827. r_Q0130_subunit_degradation
   98 H2O + 98 ATP + Q0130_subunit -> 98 H+ + 98 phosphate + L-glutamate + 4 L-methionine + 10 L-alanine + L-glutamine + 98 ADP + L-aspartate + 10 L-glycine + L-arginine + 2 L-asparagine + 5 L-serine + L-cysteine + 9 L-isoleucine + 2 L-proline + 3 L-threonine + L-tyrosine + 12 L-leucine + 2 L-lysine + 6 L-phenylalanine + 6 L-valine  (cytoplasm)

9828. r_Q0250_subunit_degradation
   326 H2O + 326 ATP + Q0250_subunit -> 326 H+ + 326 phosphate + 16 L-glutamate + 9 L-methionine + 15 L-alanine + 9 L-glutamine + 326 ADP + 14 L-aspartate + 12 L-glycine + 5 L-arginine + 8 L-asparagine + 13 L-serine + 4 L-cysteine + 5 L-histidine + 26 L-isoleucine + 13 L-proline + 16 L-threonine + 5 L-tryptophan + 14 L-tyrosine + 29 L-leucine + 8 L-lysine + 12 L-phenylalanine + 19 L-valine  (cytoplasm)

9829. r_Q0275_subunit_degradation
   349 H2O + 349 ATP + Q0275_subunit -> 349 H+ + 349 phosphate + 7 L-glutamate + 14 L-methionine + 22 L-alanine + 4 L-glutamine + 349 ADP + 5 L-aspartate + 19 L-glycine + 7 L-arginine + 9 L-asparagine + 16 L-serine + 2 L-cysteine + 15 L-histidine + 18 L-isoleucine + 9 L-proline + 20 L-threonine + 9 L-tryptophan + 15 L-tyrosine + 36 L-leucine + 2 L-lysine + 16 L-phenylalanine + 25 L-valine  (cytoplasm)

9830. r_YAL039C_subunit_degradation
   349 H2O + 349 ATP + YAL039C_subunit -> 349 H+ + 349 phosphate + 18 L-glutamate + 15 L-methionine + 13 L-alanine + 12 L-glutamine + 349 ADP + 19 L-aspartate + 20 L-glycine + 13 L-arginine + 10 L-asparagine + 29 L-serine + 4 L-cysteine + 8 L-histidine + 7 L-isoleucine + 25 L-proline + 7 L-threonine + 7 L-tryptophan + 4 L-tyrosine + 17 L-leucine + 14 L-lysine + 11 L-phenylalanine + 17 L-valine  (cytoplasm)

9831. r_YAL044C_subunit_degradation
   221 H2O + 221 ATP + YAL044C_subunit -> 221 H+ + 221 phosphate + 17 L-glutamate + 6 L-methionine + 10 L-alanine + 8 L-glutamine + 221 ADP + 8 L-aspartate + 14 L-glycine + 5 L-arginine + 9 L-asparagine + 12 L-serine + 3 L-histidine + 6 L-isoleucine + 7 L-proline + 14 L-threonine + 3 L-tryptophan + 6 L-tyrosine + 16 L-leucine + 9 L-lysine + 3 L-phenylalanine + 15 L-valine  (cytoplasm)

9832. r_YAL053W_SP_degradation
   28 H2O + 28 ATP + YAL053W_sp -> 28 H+ + 28 phosphate + L-methionine + 2 L-alanine + 28 ADP + L-glycine + L-arginine + L-asparagine + L-serine + 3 L-cysteine + L-isoleucine + 3 L-threonine + 4 L-leucine + 3 L-phenylalanine + L-valine  (cytoplasm)

9833. r_YAL062W_subunit_degradation
   594 H2O + 594 ATP + YAL062W_subunit -> 594 H+ + 594 phosphate + 34 L-glutamate + 11 L-methionine + 40 L-alanine + 18 L-glutamine + 594 ADP + 21 L-aspartate + 46 L-glycine + 16 L-arginine + 21 L-asparagine + 37 L-serine + 6 L-cysteine + 4 L-histidine + 30 L-isoleucine + 14 L-proline + 23 L-threonine + 6 L-tryptophan + 15 L-tyrosine + 27 L-leucine + 31 L-lysine + 21 L-phenylalanine + 37 L-valine  (cytoplasm)

9834. r_YAR015W_subunit_degradation
   397 H2O + 397 ATP + YAR015W_subunit -> 397 H+ + 397 phosphate + 26 L-glutamate + 4 L-methionine + 19 L-alanine + 9 L-glutamine + 397 ADP + 21 L-aspartate + 19 L-glycine + 12 L-arginine + 9 L-asparagine + 20 L-serine + L-cysteine + 6 L-histidine + 22 L-isoleucine + 13 L-proline + 19 L-threonine + 5 L-tryptophan + 12 L-tyrosine + 29 L-leucine + 29 L-lysine + 11 L-phenylalanine + 21 L-valine  (cytoplasm)

9835. r_YAR035W_subunit_degradation
   893 H2O + 893 ATP + YAR035W_subunit -> 893 H+ + 893 phosphate + 29 L-glutamate + 10 L-methionine + 53 L-alanine + 36 L-glutamine + 893 ADP + 48 L-aspartate + 33 L-glycine + 46 L-arginine + 31 L-asparagine + 56 L-serine + 11 L-cysteine + 19 L-histidine + 32 L-isoleucine + 30 L-proline + 52 L-threonine + 10 L-tryptophan + 27 L-tyrosine + 67 L-leucine + 26 L-lysine + 33 L-phenylalanine + 39 L-valine  (cytoplasm)

9836. r_YAR071W_SP_degradation
   22 H2O + 22 ATP + YAR071W_sp -> 22 H+ + 22 phosphate + L-methionine + 4 L-alanine + 22 ADP + L-asparagine + 3 L-serine + L-isoleucine + L-tyrosine + 3 L-leucine + L-lysine + 2 L-valine  (cytoplasm)

9837. r_YBL013W_subunit_degradation
   521 H2O + 521 ATP + YBL013W_subunit -> 521 H+ + 521 phosphate + 16 L-glutamate + 10 L-methionine + 35 L-alanine + 19 L-glutamine + 521 ADP + 20 L-aspartate + 25 L-glycine + 32 L-arginine + 19 L-asparagine + 23 L-serine + 9 L-cysteine + 8 L-histidine + 21 L-isoleucine + 25 L-proline + 23 L-threonine + 2 L-tryptophan + 7 L-tyrosine + 50 L-leucine + 22 L-lysine + 17 L-phenylalanine + 19 L-valine  (cytoplasm)

9838. r_YBL020W_SP_degradation
   27 H2O + 27 ATP + YBL020W_sp -> 27 H+ + 27 phosphate + 2 L-glutamate + L-methionine + L-alanine + 2 L-glutamine + 27 ADP + L-arginine + L-asparagine + 4 L-serine + L-isoleucine + L-proline + 3 L-threonine + 2 L-leucine + 2 L-lysine  (cytoplasm)

9839. r_YBL030C_subunit_degradation
   413 H2O + 413 ATP + YBL030C_subunit -> 413 H+ + 413 phosphate + 8 L-glutamate + 11 L-methionine + 34 L-alanine + 10 L-glutamine + 413 ADP + 14 L-aspartate + 35 L-glycine + 15 L-arginine + 9 L-asparagine + 23 L-serine + 4 L-cysteine + 13 L-isoleucine + 10 L-proline + 15 L-threonine + 3 L-tryptophan + 13 L-tyrosine + 34 L-leucine + 27 L-lysine + 20 L-phenylalanine + 21 L-valine  (cytoplasm)

9840. r_YBL033C_subunit_degradation
   448 H2O + 448 ATP + YBL033C_subunit -> 448 H+ + 448 phosphate + 22 L-glutamate + 7 L-methionine + 22 L-alanine + 14 L-glutamine + 448 ADP + 26 L-aspartate + 31 L-glycine + 25 L-arginine + 20 L-asparagine + 21 L-serine + 7 L-cysteine + 11 L-histidine + 20 L-isoleucine + 13 L-proline + 22 L-threonine + 3 L-tryptophan + 10 L-tyrosine + 35 L-leucine + 16 L-lysine + 6 L-phenylalanine + 15 L-valine  (cytoplasm)

9841. r_YBL039C_subunit_degradation
   752 H2O + 752 ATP + YBL039C_subunit -> 752 H+ + 752 phosphate + 48 L-glutamate + 18 L-methionine + 30 L-alanine + 15 L-glutamine + 752 ADP + 35 L-aspartate + 48 L-glycine + 21 L-arginine + 20 L-asparagine + 30 L-serine + 8 L-cysteine + 20 L-histidine + 40 L-isoleucine + 23 L-proline + 35 L-threonine + 6 L-tryptophan + 18 L-tyrosine + 55 L-leucine + 45 L-lysine + 19 L-phenylalanine + 46 L-valine  (cytoplasm)

9842. r_YBL045C_subunit_degradation
   594 H2O + 594 ATP + YBL045C_subunit -> 594 H+ + 594 phosphate + 25 L-glutamate + 7 L-methionine + 38 L-alanine + 19 L-glutamine + 594 ADP + 22 L-aspartate + 26 L-glycine + 15 L-arginine + 36 L-asparagine + 47 L-serine + L-cysteine + 9 L-histidine + 21 L-isoleucine + 13 L-proline + 27 L-threonine + 7 L-tryptophan + 8 L-tyrosine + 53 L-leucine + 31 L-lysine + 20 L-phenylalanine + 33 L-valine  (cytoplasm)

9843. r_YBL064C_subunit_degradation
   339 H2O + 339 ATP + YBL064C_subunit -> 339 H+ + 339 phosphate + 11 L-glutamate + 3 L-methionine + 17 L-alanine + 11 L-glutamine + 339 ADP + 20 L-aspartate + 11 L-glycine + 11 L-arginine + 12 L-asparagine + 17 L-serine + 3 L-cysteine + 3 L-histidine + 20 L-isoleucine + 15 L-proline + 18 L-threonine + 4 L-tryptophan + 5 L-tyrosine + 17 L-leucine + 25 L-lysine + 18 L-phenylalanine + 21 L-valine  (cytoplasm)

9844. r_YBL080C_subunit_degradation
   703 H2O + 703 ATP + YBL080C_subunit -> 703 H+ + 703 phosphate + 33 L-glutamate + 13 L-methionine + 29 L-alanine + 29 L-glutamine + 703 ADP + 32 L-aspartate + 24 L-glycine + 25 L-arginine + 30 L-asparagine + 41 L-serine + 3 L-cysteine + 16 L-histidine + 41 L-isoleucine + 25 L-proline + 28 L-threonine + 3 L-tryptophan + 21 L-tyrosine + 65 L-leucine + 40 L-lysine + 22 L-phenylalanine + 22 L-valine  (cytoplasm)

9845. r_YBL098W_subunit_degradation
   598 H2O + 598 ATP + YBL098W_subunit -> 598 H+ + 598 phosphate + 26 L-glutamate + 17 L-methionine + 28 L-alanine + 12 L-glutamine + 598 ADP + 32 L-aspartate + 28 L-glycine + 26 L-arginine + 17 L-asparagine + 35 L-serine + 7 L-cysteine + 13 L-histidine + 37 L-isoleucine + 15 L-proline + 23 L-threonine + 3 L-tryptophan + 17 L-tyrosine + 48 L-leucine + 37 L-lysine + 24 L-phenylalanine + 16 L-valine  (cytoplasm)

9846. r_YBL099W_subunit_degradation
   708 H2O + 708 ATP + YBL099W_subunit -> 708 H+ + 708 phosphate + 37 L-glutamate + 4 L-methionine + 61 L-alanine + 26 L-glutamine + 708 ADP + 21 L-aspartate + 47 L-glycine + 35 L-arginine + 18 L-asparagine + 43 L-serine + L-cysteine + 6 L-histidine + 30 L-isoleucine + 21 L-proline + 27 L-threonine + 2 L-tryptophan + 14 L-tyrosine + 65 L-leucine + 29 L-lysine + 15 L-phenylalanine + 44 L-valine  (cytoplasm)

9847. r_YBR003W_subunit_degradation
   614 H2O + 614 ATP + YBR003W_subunit -> 614 H+ + 614 phosphate + 28 L-glutamate + 9 L-methionine + 35 L-alanine + 13 L-glutamine + 614 ADP + 27 L-aspartate + 24 L-glycine + 28 L-arginine + 21 L-asparagine + 43 L-serine + 5 L-cysteine + 15 L-histidine + 34 L-isoleucine + 27 L-proline + 22 L-threonine + 2 L-tryptophan + 8 L-tyrosine + 57 L-leucine + 34 L-lysine + 17 L-phenylalanine + 25 L-valine  (cytoplasm)

9848. r_YBR004C_SP_degradation
   27 H2O + 27 ATP + YBR004C_sp -> 27 H+ + 27 phosphate + L-methionine + L-glutamine + 27 ADP + L-glycine + L-arginine + L-serine + 2 L-isoleucine + L-threonine + 2 L-tyrosine + 5 L-leucine + 3 L-phenylalanine + 3 L-valine  (cytoplasm)

9849. r_YBR026C_subunit_degradation
   494 H2O + 494 ATP + YBR026C_subunit -> 494 H+ + 494 phosphate + 19 L-glutamate + 7 L-methionine + 19 L-alanine + 14 L-glutamine + 494 ADP + 21 L-aspartate + 24 L-glycine + 10 L-arginine + 24 L-asparagine + 41 L-serine + 2 L-cysteine + 5 L-histidine + 25 L-isoleucine + 14 L-proline + 28 L-threonine + 6 L-tryptophan + 13 L-tyrosine + 32 L-leucine + 37 L-lysine + 11 L-phenylalanine + 29 L-valine  (cytoplasm)

9850. r_YBR034C_subunit_degradation
   452 H2O + 452 ATP + YBR034C_subunit -> 452 H+ + 452 phosphate + 24 L-glutamate + 11 L-methionine + 14 L-alanine + 7 L-glutamine + 452 ADP + 29 L-aspartate + 21 L-glycine + 10 L-arginine + 18 L-asparagine + 25 L-serine + 3 L-cysteine + 12 L-histidine + 25 L-isoleucine + 13 L-proline + 19 L-threonine + 4 L-tryptophan + 16 L-tyrosine + 30 L-leucine + 28 L-lysine + 18 L-phenylalanine + 22 L-valine  (cytoplasm)

9851. r_YBR035C_subunit_degradation
   296 H2O + 296 ATP + YBR035C_subunit -> 296 H+ + 296 phosphate + 22 L-glutamate + 2 L-methionine + 13 L-alanine + 9 L-glutamine + 296 ADP + 15 L-aspartate + 9 L-glycine + 21 L-arginine + 9 L-asparagine + 12 L-serine + L-cysteine + 4 L-histidine + 14 L-isoleucine + 14 L-proline + 17 L-threonine + 7 L-tryptophan + 6 L-tyrosine + 15 L-leucine + 16 L-lysine + 13 L-phenylalanine + 10 L-valine  (cytoplasm)

9852. r_YBR036C_SP_degradation
   22 H2O + 22 ATP + YBR036C_sp -> 22 H+ + 22 phosphate + L-methionine + L-glutamine + 22 ADP + L-glycine + 3 L-serine + 2 L-isoleucine + 2 L-threonine + L-tryptophan + L-tyrosine + 2 L-leucine + L-phenylalanine + 2 L-valine  (cytoplasm)

9853. r_YBR039W_subunit_degradation
   404 H2O + 404 ATP + YBR039W_subunit -> 404 H+ + 404 phosphate + 18 L-glutamate + 12 L-methionine + 32 L-alanine + 11 L-glutamine + 404 ADP + 15 L-aspartate + 13 L-glycine + 14 L-arginine + 21 L-asparagine + 25 L-serine + 2 L-cysteine + 4 L-histidine + 28 L-isoleucine + 11 L-proline + 22 L-threonine + 9 L-tyrosine + 24 L-leucine + 28 L-lysine + 8 L-phenylalanine + 15 L-valine  (cytoplasm)

9854. r_YBR041W_SP_degradation
   27 H2O + 27 ATP + YBR041W_sp -> 27 H+ + 27 phosphate + L-methionine + L-alanine + L-glutamine + 27 ADP + 2 L-arginine + 2 L-serine + 2 L-isoleucine + L-proline + 5 L-leucine + 3 L-phenylalanine + 3 L-valine  (cytoplasm)

9855. r_YBR042C_subunit_degradation
   516 H2O + 516 ATP + YBR042C_subunit -> 516 H+ + 516 phosphate + 21 L-glutamate + 5 L-methionine + 18 L-alanine + 10 L-glutamine + 516 ADP + 15 L-aspartate + 21 L-glycine + 15 L-arginine + 18 L-asparagine + 34 L-serine + 4 L-cysteine + 9 L-histidine + 40 L-isoleucine + 16 L-proline + 20 L-threonine + 9 L-tryptophan + 18 L-tyrosine + 49 L-leucine + 35 L-lysine + 20 L-phenylalanine + 21 L-valine  (cytoplasm)

9856. r_YBR046C_subunit_degradation
   434 H2O + 434 ATP + YBR046C_subunit -> 434 H+ + 434 phosphate + 23 L-glutamate + 4 L-methionine + 25 L-alanine + 10 L-glutamine + 434 ADP + 15 L-aspartate + 27 L-glycine + 9 L-arginine + 12 L-asparagine + 23 L-serine + 2 L-cysteine + 2 L-histidine + 25 L-isoleucine + 14 L-proline + 17 L-threonine + L-tryptophan + 22 L-tyrosine + 32 L-leucine + 34 L-lysine + 13 L-phenylalanine + 25 L-valine  (cytoplasm)

9857. r_YBR070C_SP_degradation
   27 H2O + 27 ATP + YBR070C_sp -> 27 H+ + 27 phosphate + L-methionine + 3 L-alanine + 27 ADP + L-arginine + 2 L-serine + 2 L-isoleucine + 2 L-threonine + 2 L-tyrosine + 4 L-leucine + L-lysine + 3 L-valine  (cytoplasm)

9858. r_YBR084W_subunit_degradation
   1267 H2O + 1267 ATP + YBR084W_subunit -> 1267 H+ + 1267 phosphate + 57 L-glutamate + 21 L-methionine + 86 L-alanine + 28 L-glutamine + 1267 ADP + 53 L-aspartate + 73 L-glycine + 42 L-arginine + 41 L-asparagine + 64 L-serine + 8 L-cysteine + 26 L-histidine + 77 L-isoleucine + 52 L-proline + 52 L-threonine + 3 L-tryptophan + 25 L-tyrosine + 83 L-leucine + 78 L-lysine + 29 L-phenylalanine + 78 L-valine  (cytoplasm)

9859. r_YBR085W_subunit_degradation
   399 H2O + 399 ATP + YBR085W_subunit -> 399 H+ + 399 phosphate + 7 L-glutamate + 12 L-methionine + 30 L-alanine + 11 L-glutamine + 399 ADP + 14 L-aspartate + 35 L-glycine + 13 L-arginine + 10 L-asparagine + 24 L-serine + 4 L-cysteine + 17 L-isoleucine + 5 L-proline + 15 L-threonine + 3 L-tryptophan + 11 L-tyrosine + 29 L-leucine + 28 L-lysine + 21 L-phenylalanine + 19 L-valine  (cytoplasm)

9860. r_YBR092C_SP_degradation
   22 H2O + 22 ATP + YBR092C_sp -> 22 H+ + 22 phosphate + L-methionine + 4 L-alanine + 22 ADP + L-asparagine + 2 L-serine + L-tyrosine + 2 L-leucine + L-lysine + L-phenylalanine + 4 L-valine  (cytoplasm)

9861. r_YBR093C_SP_degradation
   22 H2O + 22 ATP + YBR093C_sp -> 22 H+ + 22 phosphate + L-methionine + 4 L-alanine + 22 ADP + L-asparagine + 3 L-serine + L-isoleucine + L-tyrosine + 2 L-leucine + L-lysine + L-phenylalanine + 2 L-valine  (cytoplasm)

9862. r_YBR110W_SP_degradation
   27 H2O + 27 ATP + YBR110W_sp -> 27 H+ + 27 phosphate + L-glutamate + L-methionine + L-alanine + 27 ADP + L-arginine + L-serine + 4 L-isoleucine + 2 L-proline + L-tryptophan + L-tyrosine + 7 L-leucine + L-phenylalanine  (cytoplasm)

9863. r_YBR111C_subunit_degradation
   300 H2O + 300 ATP + YBR111C_subunit -> 300 H+ + 300 phosphate + 19 L-glutamate + 7 L-methionine + 10 L-alanine + 10 L-glutamine + 300 ADP + 16 L-aspartate + 16 L-glycine + 12 L-arginine + 9 L-asparagine + 12 L-serine + 4 L-cysteine + 3 L-histidine + 18 L-isoleucine + 11 L-proline + 13 L-threonine + 2 L-tryptophan + 5 L-tyrosine + 19 L-leucine + 21 L-lysine + 8 L-phenylalanine + 17 L-valine  (cytoplasm)

9864. r_YBR117C_subunit_degradation
   885 H2O + 885 ATP + YBR117C_subunit -> 885 H+ + 885 phosphate + 41 L-glutamate + 13 L-methionine + 53 L-alanine + 27 L-glutamine + 885 ADP + 41 L-aspartate + 61 L-glycine + 28 L-arginine + 26 L-asparagine + 59 L-serine + 3 L-cysteine + 18 L-histidine + 35 L-isoleucine + 34 L-proline + 34 L-threonine + 9 L-tryptophan + 29 L-tyrosine + 57 L-leucine + 40 L-lysine + 30 L-phenylalanine + 44 L-valine  (cytoplasm)

9865. r_YBR145W_subunit_degradation
   456 H2O + 456 ATP + YBR145W_subunit -> 456 H+ + 456 phosphate + 22 L-glutamate + 6 L-methionine + 31 L-alanine + 10 L-glutamine + 456 ADP + 15 L-aspartate + 40 L-glycine + 9 L-arginine + 14 L-asparagine + 19 L-serine + 10 L-cysteine + 10 L-histidine + 26 L-isoleucine + 16 L-proline + 15 L-threonine + 5 L-tryptophan + 12 L-tyrosine + 21 L-leucine + 22 L-lysine + 13 L-phenylalanine + 36 L-valine  (cytoplasm)

9866. r_YBR147W_subunit_degradation
   384 H2O + 384 ATP + YBR147W_subunit -> 384 H+ + 384 phosphate + 16 L-glutamate + 9 L-methionine + 16 L-alanine + 11 L-glutamine + 384 ADP + 10 L-aspartate + 16 L-glycine + 7 L-arginine + 16 L-asparagine + 23 L-serine + 6 L-cysteine + L-histidine + 33 L-isoleucine + 14 L-proline + 7 L-threonine + 5 L-tryptophan + 12 L-tyrosine + 42 L-leucine + 16 L-lysine + 19 L-phenylalanine + 18 L-valine  (cytoplasm)

9867. r_YBR159W_SP_degradation
   27 H2O + 27 ATP + YBR159W_sp -> 27 H+ + 27 phosphate + 2 L-glutamate + 2 L-methionine + L-alanine + 3 L-glutamine + 27 ADP + 2 L-glycine + 2 L-arginine + L-asparagine + L-cysteine + L-isoleucine + L-threonine + 3 L-leucine + 2 L-phenylalanine  (cytoplasm)

9868. r_YBR161W_SP_degradation
   27 H2O + 27 ATP + YBR161W_sp -> 27 H+ + 27 phosphate + L-glutamate + L-methionine + 2 L-alanine + 27 ADP + L-asparagine + L-serine + L-histidine + 7 L-isoleucine + 4 L-leucine + 3 L-lysine  (cytoplasm)

9869. r_YBR176W_subunit_degradation
   405 H2O + 405 ATP + YBR176W_subunit -> 405 H+ + 405 phosphate + 15 L-glutamate + 15 L-methionine + 16 L-alanine + 13 L-glutamine + 405 ADP + 15 L-aspartate + 23 L-glycine + 7 L-arginine + 12 L-asparagine + 29 L-serine + 7 L-cysteine + 5 L-histidine + 21 L-isoleucine + 8 L-proline + 24 L-threonine + 3 L-tryptophan + 10 L-tyrosine + 26 L-leucine + 26 L-lysine + 13 L-phenylalanine + 25 L-valine  (cytoplasm)

9870. r_YBR180W_subunit_degradation
   743 H2O + 743 ATP + YBR180W_subunit -> 743 H+ + 743 phosphate + 20 L-glutamate + 17 L-methionine + 43 L-alanine + 15 L-glutamine + 743 ADP + 20 L-aspartate + 44 L-glycine + 21 L-arginine + 23 L-asparagine + 50 L-serine + 8 L-cysteine + 12 L-histidine + 49 L-isoleucine + 30 L-proline + 30 L-threonine + 10 L-tryptophan + 20 L-tyrosine + 59 L-leucine + 28 L-lysine + 41 L-phenylalanine + 33 L-valine  (cytoplasm)

9871. r_YBR192W_subunit_degradation
   490 H2O + 490 ATP + YBR192W_subunit -> 490 H+ + 490 phosphate + 25 L-glutamate + 10 L-methionine + 26 L-alanine + 15 L-glutamine + 490 ADP + 7 L-aspartate + 32 L-glycine + 16 L-arginine + 15 L-asparagine + 29 L-serine + 3 L-cysteine + 6 L-histidine + 27 L-isoleucine + 15 L-proline + 27 L-threonine + 8 L-tryptophan + 15 L-tyrosine + 29 L-leucine + 34 L-lysine + 15 L-phenylalanine + 24 L-valine  (cytoplasm)

9872. r_YBR199W_SP_degradation
   27 H2O + 27 ATP + YBR199W_sp -> 27 H+ + 27 phosphate + L-methionine + 27 ADP + 2 L-arginine + 3 L-serine + 5 L-isoleucine + L-proline + 4 L-leucine + 2 L-lysine + L-phenylalanine + 2 L-valine  (cytoplasm)

9873. r_YBR204C_subunit_degradation
   487 H2O + 487 ATP + YBR204C_subunit -> 487 H+ + 487 phosphate + 25 L-glutamate + 7 L-methionine + 18 L-alanine + 18 L-glutamine + 487 ADP + 24 L-aspartate + 18 L-glycine + 14 L-arginine + 22 L-asparagine + 19 L-serine + 9 L-cysteine + 10 L-histidine + 23 L-isoleucine + 15 L-proline + 14 L-threonine + 8 L-tryptophan + 10 L-tyrosine + 40 L-leucine + 30 L-lysine + 23 L-phenylalanine + 29 L-valine  (cytoplasm)

9874. r_YBR221C_subunit_degradation
   475 H2O + 475 ATP + YBR221C_subunit -> 475 H+ + 475 phosphate + 30 L-glutamate + 9 L-methionine + 40 L-alanine + 10 L-glutamine + 475 ADP + 17 L-aspartate + 23 L-glycine + 19 L-arginine + 11 L-asparagine + 27 L-serine + L-cysteine + 4 L-histidine + 20 L-isoleucine + 20 L-proline + 23 L-threonine + L-tryptophan + 12 L-tyrosine + 28 L-leucine + 19 L-lysine + 20 L-phenylalanine + 33 L-valine  (cytoplasm)

9875. r_YBR229C_SP_degradation
   28 H2O + 28 ATP + YBR229C_sp -> 28 H+ + 28 phosphate + L-methionine + 2 L-alanine + L-glutamine + 28 ADP + L-serine + L-cysteine + L-histidine + 2 L-threonine + L-tryptophan + 4 L-leucine + L-lysine + 4 L-phenylalanine + 3 L-valine  (cytoplasm)

9876. r_YBR241C_SP_degradation
   27 H2O + 27 ATP + YBR241C_sp -> 27 H+ + 27 phosphate + 3 L-glutamate + 2 L-methionine + L-alanine + 27 ADP + 2 L-glycine + 2 L-arginine + L-asparagine + L-serine + L-isoleucine + 2 L-proline + 3 L-threonine + 2 L-leucine + L-lysine  (cytoplasm)

9877. r_YBR243C_SP_degradation
   27 H2O + 27 ATP + YBR243C_sp -> 27 H+ + 27 phosphate + L-methionine + L-alanine + L-glutamine + 27 ADP + L-glycine + L-arginine + L-asparagine + 2 L-serine + L-cysteine + 2 L-isoleucine + L-threonine + 2 L-tyrosine + 5 L-leucine + L-lysine + L-phenylalanine  (cytoplasm)

9878. r_YBR244W_subunit_degradation
   210 H2O + 210 ATP + YBR244W_subunit -> 210 H+ + 210 phosphate + 10 L-glutamate + 3 L-methionine + 3 L-alanine + 11 L-glutamine + 210 ADP + 9 L-aspartate + 13 L-glycine + L-arginine + 8 L-asparagine + 14 L-serine + 4 L-cysteine + 7 L-isoleucine + 5 L-proline + 6 L-threonine + L-tryptophan + 7 L-tyrosine + 15 L-leucine + 22 L-lysine + 13 L-phenylalanine + 11 L-valine  (cytoplasm)

9879. r_YBR249C_subunit_degradation
   481 H2O + 481 ATP + YBR249C_subunit -> 481 H+ + 481 phosphate + 22 L-glutamate + 9 L-methionine + 37 L-alanine + 14 L-glutamine + 481 ADP + 20 L-aspartate + 35 L-glycine + 17 L-arginine + 24 L-asparagine + 21 L-serine + 5 L-cysteine + 8 L-histidine + 25 L-isoleucine + 15 L-proline + 22 L-threonine + 2 L-tryptophan + 7 L-tyrosine + 31 L-leucine + 23 L-lysine + 9 L-phenylalanine + 25 L-valine  (cytoplasm)

9880. r_YBR252W_subunit_degradation
   191 H2O + 191 ATP + YBR252W_subunit -> 191 H+ + 191 phosphate + 4 L-glutamate + 4 L-methionine + 16 L-alanine + 7 L-glutamine + 191 ADP + 11 L-aspartate + 17 L-glycine + 7 L-arginine + 3 L-asparagine + 12 L-serine + L-histidine + 11 L-isoleucine + 4 L-proline + 12 L-threonine + 4 L-tyrosine + 7 L-leucine + 8 L-lysine + 4 L-phenylalanine + 16 L-valine  (cytoplasm)

9881. r_YBR263W_subunit_degradation
   637 H2O + 637 ATP + YBR263W_subunit -> 637 H+ + 637 phosphate + 28 L-glutamate + 15 L-methionine + 39 L-alanine + 19 L-glutamine + 637 ADP + 21 L-aspartate + 43 L-glycine + 20 L-arginine + 18 L-asparagine + 43 L-serine + 4 L-cysteine + 14 L-histidine + 29 L-isoleucine + 25 L-proline + 25 L-threonine + 3 L-tryptophan + 19 L-tyrosine + 44 L-leucine + 35 L-lysine + 18 L-phenylalanine + 29 L-valine  (cytoplasm)

9882. r_YBR291C_subunit_degradation
   388 H2O + 388 ATP + YBR291C_subunit -> 388 H+ + 388 phosphate + 9 L-glutamate + 8 L-methionine + 27 L-alanine + 7 L-glutamine + 388 ADP + 14 L-aspartate + 28 L-glycine + 14 L-arginine + 8 L-asparagine + 26 L-serine + 4 L-cysteine + 2 L-histidine + 18 L-isoleucine + 11 L-proline + 25 L-threonine + L-tryptophan + 11 L-tyrosine + 30 L-leucine + 23 L-lysine + 14 L-phenylalanine + 20 L-valine  (cytoplasm)

9883. r_YBR293W_SP_degradation
   27 H2O + 27 ATP + YBR293W_sp -> 27 H+ + 27 phosphate + L-methionine + L-alanine + L-glutamine + 27 ADP + L-asparagine + 4 L-serine + 3 L-isoleucine + L-proline + 4 L-threonine + L-tryptophan + L-tyrosine + 2 L-leucine + L-phenylalanine  (cytoplasm)

9884. r_YBR296C_SP_degradation
   27 H2O + 27 ATP + YBR296C_sp -> 27 H+ + 27 phosphate + 2 L-methionine + 5 L-alanine + L-glutamine + 27 ADP + 2 L-aspartate + L-histidine + 2 L-isoleucine + L-tyrosine + 3 L-leucine + 4 L-phenylalanine  (cytoplasm)

9885. r_YCL004W_subunit_degradation
   677 H2O + 677 ATP + YCL004W_subunit -> 677 H+ + 677 phosphate + 19 L-glutamate + 6 L-methionine + 29 L-alanine + 24 L-glutamine + 677 ADP + 22 L-aspartate + 24 L-glycine + 26 L-arginine + 32 L-asparagine + 49 L-serine + 5 L-cysteine + 8 L-histidine + 33 L-isoleucine + 26 L-proline + 34 L-threonine + 7 L-tryptophan + 25 L-tyrosine + 64 L-leucine + 42 L-lysine + 26 L-phenylalanine + 21 L-valine  (cytoplasm)

9886. r_YCL005W_A_SP_degradation
   27 H2O + 27 ATP + YCL005W_A_sp -> 27 H+ + 27 phosphate + 2 L-methionine + L-alanine + 27 ADP + L-glycine + 4 L-serine + L-isoleucine + L-threonine + L-tyrosine + L-leucine + 3 L-phenylalanine + 6 L-valine  (cytoplasm)

9887. r_YCL009C_subunit_degradation
   401 H2O + 401 ATP + YCL009C_subunit -> 401 H+ + 401 phosphate + 23 L-glutamate + 8 L-methionine + 25 L-alanine + 12 L-glutamine + 401 ADP + 13 L-aspartate + 13 L-glycine + 21 L-arginine + 13 L-asparagine + 31 L-serine + 6 L-cysteine + 10 L-histidine + 16 L-isoleucine + 17 L-proline + 20 L-threonine + L-tryptophan + 5 L-tyrosine + 34 L-leucine + 10 L-lysine + 6 L-phenylalanine + 26 L-valine  (cytoplasm)

9888. r_YCL017C_subunit_degradation
   646 H2O + 646 ATP + YCL017C_subunit -> 646 H+ + 646 phosphate + 29 L-glutamate + 14 L-methionine + 50 L-alanine + 11 L-glutamine + 646 ADP + 26 L-aspartate + 35 L-glycine + 29 L-arginine + 20 L-asparagine + 40 L-serine + 6 L-cysteine + 16 L-histidine + 29 L-isoleucine + 21 L-proline + 33 L-threonine + 3 L-tryptophan + 17 L-tyrosine + 42 L-leucine + 29 L-lysine + 15 L-phenylalanine + 33 L-valine  (cytoplasm)

9889. r_YCL043C_SP_degradation
   36 H2O + 36 ATP + YCL043C_sp -> 36 H+ + 36 phosphate + L-glutamate + L-methionine + 6 L-alanine + 2 L-glutamine + 36 ADP + L-glycine + 6 L-serine + L-tryptophan + 4 L-leucine + L-lysine + 2 L-phenylalanine + 3 L-valine  (cytoplasm)

9890. r_YCL047C_subunit_degradation
   335 H2O + 335 ATP + YCL047C_subunit -> 335 H+ + 335 phosphate + 14 L-glutamate + 7 L-methionine + 12 L-alanine + 13 L-glutamine + 335 ADP + 16 L-aspartate + 10 L-glycine + 10 L-arginine + 11 L-asparagine + 21 L-serine + 6 L-cysteine + 8 L-histidine + 14 L-isoleucine + 12 L-proline + 7 L-threonine + L-tryptophan + 9 L-tyrosine + 34 L-leucine + 22 L-lysine + 17 L-phenylalanine + 15 L-valine  (cytoplasm)

9891. r_YCL050C_subunit_degradation
   417 H2O + 417 ATP + YCL050C_subunit -> 417 H+ + 417 phosphate + 29 L-glutamate + 11 L-methionine + 14 L-alanine + 11 L-glutamine + 417 ADP + 19 L-aspartate + 14 L-glycine + 5 L-arginine + 18 L-asparagine + 21 L-serine + 6 L-cysteine + 8 L-histidine + 17 L-isoleucine + 23 L-proline + 23 L-threonine + 2 L-tryptophan + 11 L-tyrosine + 36 L-leucine + 26 L-lysine + 17 L-phenylalanine + 11 L-valine  (cytoplasm)

9892. r_YCL052C_SP_degradation
   27 H2O + 27 ATP + YCL052C_sp -> 27 H+ + 27 phosphate + L-glutamate + 2 L-methionine + L-alanine + 27 ADP + L-aspartate + L-glycine + 2 L-arginine + 2 L-asparagine + 2 L-histidine + L-isoleucine + L-proline + 2 L-threonine + L-tyrosine + L-leucine + 3 L-valine  (cytoplasm)

9893. r_YCL064C_subunit_degradation
   468 H2O + 468 ATP + YCL064C_subunit -> 468 H+ + 468 phosphate + 16 L-glutamate + 8 L-methionine + 27 L-alanine + 15 L-glutamine + 468 ADP + 17 L-aspartate + 28 L-glycine + 12 L-arginine + 20 L-asparagine + 27 L-serine + 8 L-cysteine + 6 L-histidine + 35 L-isoleucine + 14 L-proline + 20 L-threonine + 2 L-tryptophan + 10 L-tyrosine + 23 L-leucine + 29 L-lysine + 15 L-phenylalanine + 29 L-valine  (cytoplasm)

9894. r_YCL069W_SP_degradation
   27 H2O + 27 ATP + YCL069W_sp -> 27 H+ + 27 phosphate + 2 L-methionine + L-alanine + L-glutamine + 27 ADP + 4 L-glycine + L-arginine + L-asparagine + 2 L-serine + L-isoleucine + L-threonine + 3 L-leucine + 4 L-valine  (cytoplasm)

9895. r_YCR011C_SP_degradation
   32 H2O + 32 ATP + YCR011C_sp -> 32 H+ + 32 phosphate + L-methionine + L-alanine + 32 ADP + L-glycine + 2 L-arginine + 5 L-serine + L-cysteine + L-histidine + L-isoleucine + 3 L-tyrosine + 6 L-leucine + L-phenylalanine + 2 L-valine  (cytoplasm)

9896. r_YCR024C_subunit_degradation
   639 H2O + 639 ATP + YCR024C_subunit -> 639 H+ + 639 phosphate + 33 L-glutamate + 9 L-methionine + 17 L-alanine + 23 L-glutamine + 639 ADP + 18 L-aspartate + 24 L-glycine + 23 L-arginine + 24 L-asparagine + 44 L-serine + 8 L-cysteine + 14 L-histidine + 31 L-isoleucine + 25 L-proline + 35 L-threonine + 8 L-tryptophan + 20 L-tyrosine + 51 L-leucine + 34 L-lysine + 30 L-phenylalanine + 22 L-valine  (cytoplasm)

9897. r_YCR024C_A_SP_degradation
   27 H2O + 27 ATP + YCR024C_A_sp -> 27 H+ + 27 phosphate + L-methionine + 2 L-alanine + 27 ADP + 3 L-glycine + L-cysteine + 4 L-isoleucine + L-proline + L-threonine + 4 L-leucine + L-phenylalanine + 3 L-valine  (cytoplasm)

9898. r_YCR028C_SP_degradation
   27 H2O + 27 ATP + YCR028C_sp -> 27 H+ + 27 phosphate + 4 L-glutamate + 2 L-methionine + L-glutamine + 27 ADP + L-arginine + 5 L-serine + L-histidine + L-isoleucine + L-threonine + 3 L-lysine + 2 L-valine  (cytoplasm)

9899. r_YCR053W_subunit_degradation
   668 H2O + 668 ATP + YCR053W_subunit -> 668 H+ + 668 phosphate + 36 L-glutamate + 8 L-methionine + 41 L-alanine + 19 L-glutamine + 668 ADP + 32 L-aspartate + 28 L-glycine + 16 L-arginine + 29 L-asparagine + 40 L-serine + 2 L-cysteine + 6 L-histidine + 36 L-isoleucine + 19 L-proline + 31 L-threonine + 4 L-tryptophan + 18 L-tyrosine + 46 L-leucine + 43 L-lysine + 30 L-phenylalanine + 31 L-valine  (cytoplasm)

9900. r_YCR068W_SP_degradation
   27 H2O + 27 ATP + YCR068W_sp -> 27 H+ + 27 phosphate + L-methionine + L-alanine + 27 ADP + L-glycine + 2 L-arginine + 3 L-serine + L-cysteine + 2 L-histidine + L-isoleucine + 2 L-proline + 4 L-leucine + 2 L-lysine + L-phenylalanine  (cytoplasm)

9901. r_YDL004W_subunit_degradation
   208 H2O + 208 ATP + YDL004W_subunit -> 208 H+ + 208 phosphate + 14 L-glutamate + 3 L-methionine + 20 L-alanine + 8 L-glutamine + 208 ADP + 2 L-aspartate + 9 L-glycine + 5 L-arginine + 8 L-asparagine + 20 L-serine + L-cysteine + 2 L-histidine + 7 L-isoleucine + 6 L-proline + 5 L-threonine + 2 L-tyrosine + 17 L-leucine + 10 L-lysine + 7 L-phenylalanine + 15 L-valine  (cytoplasm)

9902. r_YDL024C_SP_degradation
   26 H2O + 26 ATP + YDL024C_sp -> 26 H+ + 26 phosphate + L-methionine + 2 L-alanine + 26 ADP + L-glycine + 2 L-serine + L-cysteine + 2 L-isoleucine + L-proline + 4 L-leucine + 2 L-lysine + L-phenylalanine + 3 L-valine  (cytoplasm)

9903. r_YDL042C_subunit_degradation
   730 H2O + 730 ATP + YDL042C_subunit -> 730 H+ + 730 phosphate + 26 L-glutamate + 14 L-methionine + 29 L-alanine + 17 L-glutamine + 730 ADP + 34 L-aspartate + 27 L-glycine + 19 L-arginine + 35 L-asparagine + 42 L-serine + 11 L-cysteine + 17 L-histidine + 41 L-isoleucine + 35 L-proline + 30 L-threonine + 3 L-tryptophan + 22 L-tyrosine + 53 L-leucine + 49 L-lysine + 22 L-phenylalanine + 37 L-valine  (cytoplasm)

9904. r_YDL052C_SP_degradation
   27 H2O + 27 ATP + YDL052C_sp -> 27 H+ + 27 phosphate + L-methionine + 2 L-alanine + 27 ADP + L-glycine + 2 L-arginine + 2 L-serine + L-isoleucine + 2 L-tyrosine + 5 L-leucine + L-phenylalanine + 4 L-valine  (cytoplasm)

9905. r_YDL066W_subunit_degradation
   556 H2O + 556 ATP + YDL066W_subunit -> 556 H+ + 556 phosphate + 27 L-glutamate + 12 L-methionine + 30 L-alanine + 15 L-glutamine + 556 ADP + 28 L-aspartate + 28 L-glycine + 20 L-arginine + 13 L-asparagine + 29 L-serine + 3 L-cysteine + 8 L-histidine + 34 L-isoleucine + 16 L-proline + 29 L-threonine + 4 L-tryptophan + 17 L-tyrosine + 37 L-leucine + 41 L-lysine + 16 L-phenylalanine + 22 L-valine  (cytoplasm)

9906. r_YDL067C_subunit_degradation
   76 H2O + 76 ATP + YDL067C_subunit -> 76 H+ + 76 phosphate + 4 L-glutamate + 5 L-methionine + 4 L-alanine + L-glutamine + 76 ADP + 2 L-aspartate + 5 L-glycine + 4 L-arginine + 2 L-asparagine + 2 L-serine + L-histidine + 6 L-isoleucine + L-proline + 3 L-threonine + 3 L-tryptophan + 2 L-tyrosine + 3 L-leucine + 6 L-lysine + 3 L-phenylalanine + 3 L-valine  (cytoplasm)

9907. r_YDL078C_subunit_degradation
   445 H2O + 445 ATP + YDL078C_subunit -> 445 H+ + 445 phosphate + 20 L-glutamate + 8 L-methionine + 23 L-alanine + 11 L-glutamine + 445 ADP + 15 L-aspartate + 28 L-glycine + 11 L-arginine + 17 L-asparagine + 28 L-serine + L-cysteine + 6 L-histidine + 23 L-isoleucine + 15 L-proline + 16 L-threonine + 7 L-tyrosine + 38 L-leucine + 31 L-lysine + 13 L-phenylalanine + 33 L-valine  (cytoplasm)

9908. r_YDL080C_subunit_degradation
   791 H2O + 791 ATP + YDL080C_subunit -> 791 H+ + 791 phosphate + 34 L-glutamate + 16 L-methionine + 36 L-alanine + 29 L-glutamine + 791 ADP + 27 L-aspartate + 38 L-glycine + 22 L-arginine + 36 L-asparagine + 42 L-serine + 11 L-cysteine + 13 L-histidine + 43 L-isoleucine + 33 L-proline + 37 L-threonine + 9 L-tryptophan + 23 L-tyrosine + 59 L-leucine + 31 L-lysine + 29 L-phenylalanine + 42 L-valine  (cytoplasm)

9909. r_YDL085W_subunit_degradation
   708 H2O + 708 ATP + YDL085W_subunit -> 708 H+ + 708 phosphate + 35 L-glutamate + 18 L-methionine + 35 L-alanine + 20 L-glutamine + 708 ADP + 26 L-aspartate + 31 L-glycine + 23 L-arginine + 22 L-asparagine + 38 L-serine + 2 L-cysteine + 7 L-histidine + 32 L-isoleucine + 24 L-proline + 38 L-threonine + 7 L-tryptophan + 22 L-tyrosine + 58 L-leucine + 43 L-lysine + 27 L-phenylalanine + 38 L-valine  (cytoplasm)

9910. r_YDL120W_subunit_degradation
   226 H2O + 226 ATP + YDL120W_subunit -> 226 H+ + 226 phosphate + 15 L-glutamate + 5 L-methionine + 11 L-alanine + 6 L-glutamine + 226 ADP + 9 L-aspartate + 9 L-glycine + 9 L-arginine + 9 L-asparagine + 14 L-serine + 2 L-cysteine + 5 L-histidine + 8 L-isoleucine + 10 L-proline + 9 L-threonine + 2 L-tryptophan + 4 L-tyrosine + 19 L-leucine + 10 L-lysine + 5 L-phenylalanine + 14 L-valine  (cytoplasm)

9911. r_YDL131W_subunit_degradation
   572 H2O + 572 ATP + YDL131W_subunit -> 572 H+ + 572 phosphate + 24 L-glutamate + 7 L-methionine + 35 L-alanine + 8 L-glutamine + 572 ADP + 37 L-aspartate + 27 L-glycine + 20 L-arginine + 27 L-asparagine + 27 L-serine + 8 L-cysteine + 12 L-histidine + 38 L-isoleucine + 15 L-proline + 26 L-threonine + L-tryptophan + 12 L-tyrosine + 32 L-leucine + 33 L-lysine + 17 L-phenylalanine + 35 L-valine  (cytoplasm)

9912. r_YDL142C_subunit_degradation
   367 H2O + 367 ATP + YDL142C_subunit -> 367 H+ + 367 phosphate + 9 L-glutamate + 7 L-methionine + 18 L-alanine + 7 L-glutamine + 367 ADP + 10 L-aspartate + 15 L-glycine + 16 L-arginine + 11 L-asparagine + 21 L-serine + 3 L-cysteine + 2 L-histidine + 24 L-isoleucine + 16 L-proline + 22 L-threonine + 3 L-tryptophan + 15 L-tyrosine + 38 L-leucine + 18 L-lysine + 15 L-phenylalanine + 14 L-valine  (cytoplasm)

9913. r_YDL171C_subunit_degradation
   2788 H2O + 2788 ATP + YDL171C_subunit -> 2788 H+ + 2788 phosphate + 138 L-glutamate + 45 L-methionine + 152 L-alanine + 64 L-glutamine + 2788 ADP + 139 L-aspartate + 164 L-glycine + 102 L-arginine + 112 L-asparagine + 137 L-serine + 38 L-cysteine + 48 L-histidine + 144 L-isoleucine + 89 L-proline + 114 L-threonine + 25 L-tryptophan + 64 L-tyrosine + 207 L-leucine + 152 L-lysine + 73 L-phenylalanine + 139 L-valine  (cytoplasm)